One subsystem of GCF_020709535.1 (pascalaldo/bigg_models_data), a genome-scale metabolic model of an organism or community that the file does not name: 9 reactions and 11 genes.
The model file names no subsystems; reactions are grouped by the subsystem or pathway that their identifiers have in BiGG, VMH, KEGG or MetaCyc, so a group may be only a fragment of its pathway.

- Cellobiose 6 phosphate C12H21O14P + H2O -> D-Glucose 6-phosphate + D-Glucose + 2 H+ in the cytosol. 6PHBG_2, encoded by CLOINNGCF_020709535_05050 or CLOINNGCF_020709535_06270 or CLOINNGCF_020709535_10730 or CLOINNGCF_020709535_20245.
- H2O + Alpha,alpha'-Trehalose 6-phosphate <-> D-Fructose + D-Glucose 6-phosphate in the cytosol. Beta-fructofuranosidase, encoded by CLOINNGCF_020709535_01030. MetaNetX MNXR99591.
- H2O + Maltose 6'-phosphate <-> D-Glucose 6-phosphate + D-Glucose in the cytosol. Maltose 6  phosphate glucosidase (EC 3.2.1.122), encoded by CLOINNGCF_020709535_01030 or CLOINNGCF_020709535_05050. Rhea 20421, 20422; KEGG R00838, R06115; MetaNetX MNXR101336.
- Cellobiose + H2O <-> 2 D-Glucose in the cytosol. Beta-glucosidase (EC 3.2.1.21, 3.2.1.74), encoded by CLOINNGCF_020709535_00385. KEGG R00306, R06104; MetaNetX MNXR96241.
- ATP + Cellobiose + H2O -> ADP + D-Glucose 6-phosphate + D-Glucose + H+ in the cytosol. Beta-glucoside kinase, encoded by CLOINNGCF_020709535_20640. MetaNetX MNXR96243.
- H2O + Sucrose 6-phosphate -> Beta-D-fructose + D-Glucose 6-phosphate in the cytosol. FFSD_2, encoded by CLOINNGCF_020709535_09110.
- H2O + Maltose -> 2 D-Glucose in the cytosol. Alpha glucosidase (EC 3.2.1.20), encoded by CLOINNGCF_020709535_18035. KEGG R00028; MetaNetX MNXR101350.
- Maltose + Phosphate -> H2O + Maltose 6'-phosphate in the cytosol. MNXR86162, encoded by CLOINNGCF_020709535_18040.
- Beta D Glucose 1 phosphate -> D-Glucose 6-phosphate in the cytosol. PGMT_2, encoded by CLOINNGCF_020709535_14615.

Subsystem: Starch and sucrose metabolism